Fatty acid elongation in Apilactobacillus kunkeei
Subsystem of KBase model GCF_001314945.1, a genome-scale metabolic model of Apilactobacillus kunkeei. It holds 6 reactions and 1 gene.
The model file names no subsystems; reactions are grouped by the subsystem or pathway that their identifiers have in BiGG, VMH, KEGG or MetaCyc, so a group may be only a fragment of its pathway.

1. Hexanoyl-CoA:acetyl-CoA C-acyltransferase (rxn03248_c0), EC 2.3.1.16
   Acetyl-CoA + Hexanoyl-CoA <-> CoA + 3-Oxooctanoyl-CoA  (cytosol)
   Genes: APS55_RS02405
   KEGG R04747

2. Octanoyl-CoA:acetyl-CoA C-acyltransferase (rxn02680_c0), EC 2.3.1.16
   Acetyl-CoA + Octanoyl-CoA <-> CoA + 3-Oxodecanoyl-CoA  (cytosol)
   Genes: APS55_RS02405
   KEGG R03778

3. myristoyl-CoA:acetylCoA C-myristoyltransferase (rxn02804_c0), EC 2.3.1.155, 2.3.1.16
   Acetyl-CoA + Myristoyl-CoA <-> CoA + 3-Oxopalmitoyl-CoA  (cytosol)
   Genes: APS55_RS02405
   KEGG R03991

4. Decanoyl-CoA:acetyl-CoA C-acyltransferase (rxn03243_c0), EC 2.3.1.16
   Acetyl-CoA + Decanoyl-CoA <-> CoA + 3-Oxododecanoyl-CoA  (cytosol)
   Genes: APS55_RS02405
   KEGG R04742

5. butanoyl-CoA:acetyl-CoA C-butanoyltransferase (rxn00874_c0), EC 2.3.1.16, 2.3.1.9
   Acetyl-CoA + Butyryl-CoA <-> CoA + 3-Oxohexanoyl-CoA  (cytosol)
   Genes: APS55_RS02405 or APS55_RS02405
   KEGG R01177

6. Lauroyl-CoA:acetyl-CoA C-acyltransferase (rxn06510_c0), EC 2.3.1.16
   Acetyl-CoA + Lauroyl-CoA <-> CoA + 3-Oxotetradecanoyl-CoA  (cytosol)
   Genes: APS55_RS02405
   KEGG R03858